One subsystem of AGORA2 Escherichia coli H30, a genome-scale metabolic model of Escherichia coli H30, version 2.01: 3 reactions and 1 gene.

reaction | equation | compartment | EC | gene rule | PMID
3-fluorocyclohexadiene-cis,cis-1,2-diol-1-carboxylate:NAD+oxidoreductase (decarboxylating) | 3-Fluorocyclohexadiene-cis,cis-1,2-diol-1-carboxylate + NAD+ → 3-Fluorocatechol + CO2 + NADH | cytosol | - | WP_000347633.1 | -
4-fluorocyclohexadiene-cis,cis-1,2-diol-1-carboxylate:NAD+oxidoreductase (decarboxylating) | 4-Fluorocyclohexadiene-cis,cis-1,2-diol-1-carboxylate + NAD+ ⇌ 4-Fluorocatechol + CO2 + NADH | cytosol | - | WP_000347633.1 | -
5-Fluorocyclohexadiene-cis,cis-1,2-diol-1-carboxylate:NAD+oxidoreductase (decarboxylating) | 5-Fluorocyclohexadiene-cis,cis-1,2-diol-1-carboxylate + NAD+ ⇌ 4-Fluorocatechol + CO2 + NADH | cytosol | - | WP_000347633.1 | -

Subsystem: Fluorobenzoate degradation